AGORA2 Escherichia coli 99 1762: Glutamate metabolism
Organism: Escherichia coli 99 1762
12 reactions and 25 genes.

reaction | equation | compartment | EC | gene rule | PMID
D-Glutamate hydro-lyase (cyclizing) | D-Glutamate <-> 5-Oxo-D-proline + H2O | cytosol | - | BC32_RS08135 | -
glutamate racemase | D-Glutamate <-> L-glutamate | cytosol | 5.1.1.3 | 1005435.3.5305.peg | -
4-aminobutyrate transaminase | 4-Aminobutanoate + 2-Oxoglutarate <-> L-glutamate + Succinic semialdehyde | cytosol | 2.6.1.19 | BC32_RS07920 or BC32_RS15090 | -
L-Alanine Transaminase | 2-Oxoglutarate + L-alanine <-> L-glutamate + Pyruvate | cytosol | 2.6.1.2 | 1005435.3.3145.peg | -
ATP:L-glutamate 1-phosphotransferase | ATP + L-glutamate + H+ <-> ADP + L-Glutamyl 1-phosphate | cytosol | - | BC32_RS06565 or WP_001301560.1 | -
Glutamine Synthetase | ATP + L-glutamate + Ammonium -> ADP + L-glutamine + H+ + phosphate | cytosol | 6.3.1.2 | 1005435.3.4852_18.peg | -
glutaminase | L-glutamine + H2O -> L-glutamate + Ammonium | cytosol | 1.4.1.13, 1.4.7.1, 3.5.1.2, 3.5.1.38, 4.3.3.6, 6.3.4.2, 6.3.5.2, 6.3.5.4, 6.3.5.5 | 1005435.3.2182.peg or 1005435.3.815.peg | -
Glutamate Decarboxylase | L-glutamate + H+ -> 4-Aminobutanoate + CO2 | cytosol | 4.1.1.15 | (BC32_RS23565 or BC32_RS17875 or BC32_RS14430 or WP_001693664.1_B or WP_001693664.1_A or BC32_RS03785 or WP_001421359.1) or (WP_000978640.1 or WP_001295380.1) | -
L-Glutamate:NADP+ oxidoreductase (transaminating) | 2 L-glutamate + NADP+ <-> 2-Oxoglutarate + L-glutamine + H+ + NADPH | cytosol | 1.4.1.13 | (BC32_RS08075 or BC32_RS05125) and BC32_RS05130 | -
glutamate synthase (NADH2) | 2-Oxoglutarate + L-glutamine + H+ + NADH -> 2 L-glutamate + NAD+ | cytosol | 1.4.1.13 | 1005435.3.4174_1.peg or 1005435.3.4175_2.peg | -
1-pyrroline-5-carboxylate dehydrogenase | 1-Pyrroline-5-carboxylate + 2 H2O + NAD+ -> L-glutamate + H+ + NADH | cytosol | 1.5.1.12 | BC32_RS17565 | -
1-pyrroline-5-carboxylate dehydrogenase | L-Glutamate 5-semialdehyde + H2O + NAD+ -> L-glutamate + 2 H+ + NADH | cytosol | 1.5.1.12 | BC32_RS17565 | -

Genes: BC32_RS07920, BC32_RS15090, 1005435.3.3145.peg, BC32_RS06565, WP_001301560.1, 1005435.3.4852_18.peg, BC32_RS23565, BC32_RS17875, BC32_RS14430, WP_001693664.1_B, WP_001693664.1_A, BC32_RS03785, WP_001421359.1, WP_000978640.1, WP_001295380.1, BC32_RS08135, 1005435.3.2182.peg, 1005435.3.815.peg, BC32_RS08075, BC32_RS05125, BC32_RS05130, 1005435.3.5305.peg, 1005435.3.4174_1.peg, 1005435.3.4175_2.peg, BC32_RS17565